Generated from BioCyc Pathway/Genome Database (SystemsBioinformatics/pub-data): Pyrimidine metabolism
Organism: Pseudomonas putida KT2440
8 reactions and 8 genes.
The model file names no subsystems; reactions are grouped by the subsystem or pathway that their identifiers have in BiGG, VMH, KEGG or MetaCyc, so a group may be only a fragment of its pathway.

1. ATP:dTMP phosphotransferase, EC 2.7.4.13
   dUMP + ATP → dUDP + ADP  (CCO-CYTOSOL)
   Genes: PP_1964
   Note: BIOCYC: RXN-14122

2. CTP pyrophosphohydrolase, EC 3.6.1.9, 3.6.1.65
   CTP + H2O → CMP + diphosphate + H+  (CCO-CYTOSOL)
   Genes: (PP_5100) or (PP_1657)
   Note: BIOCYC: RXN0-383

3. 2',3'-Cyclic CMP 3'-nucleotidohydrolase, EC 3.1.4.16
   cytidine 2',3'-cyclic monophosphate + H2O → cytidine-3'-monophosphate + H+  (CCO-CYTOSOL)
   Genes: (PP_1414) or (PP_0394)
   Note: BIOCYC: RXN-14112

4. Cytidine 3'-phosphate phosphohydrolase, EC 3.1.3.6
   cytidine-3'-monophosphate + H2O → cytidine + phosphate  (CCO-CYTOSOL)
   Genes: PP_1620
   Note: BIOCYC: RXN-14090

5. 2',3'-Cyclic UMP 3'-nucleotidohydrolase, EC 3.1.4.16
   uridine 2'3'-cyclic monophosphate + H2O → uridine 3'-monophosphate + H+  (CCO-CYTOSOL)
   Genes: (PP_1414) or (PP_0394)
   Note: BIOCYC: RXN-14091

6. Uridine 3'-monophosphate phosphohydrolase, EC 3.1.3.6
   uridine 3'-monophosphate + H2O → uridine + phosphate  (CCO-CYTOSOL)
   Genes: PP_1620
   Note: BIOCYC: RXN-14115

7. 5-Methylcytosine aminohydrolase, EC 3.5.4.1
   5-methylcytosine + H+ + H2O ⇌ thymine + ammonium  (CCO-CYTOSOL)
   Genes: PP_3189
   Note: BIOCYC: RXN-14197

8. CTP aminohydrolase, EC 3.5.4.13
   CTP + H+ + H2O → UTP + ammonium  (CCO-CYTOSOL)
   Genes: PP_1100
   Note: BIOCYC: RXN-14118

Genes: PP_1964, PP_5100, PP_1657, PP_1620, PP_1414, PP_0394, PP_3189, PP_1100